One subsystem of BOFsensitivity_PA (jdtibochab/sensitivityAnalysis), a genome-scale metabolic model of an organism or community that the file does not name: 4 reactions and 2 genes.

1. ferrocytochrome c recycle, chloroplast
   2 Ferricytochrome c + NADH ⇌ 2 Ferrocytochrome c + H+ + NAD+  (chloroplast)

2. ferrocytochrome b5 recycle, cytosol
   2 Ferricytochrome b5 + NADH ⇌ 2 Ferrocytochrome b5 + H+ + NAD+  (cytosol)

3. electron transfer flavoprotein
   Electron transfer flavoprotein oxidized + FADH2 → Electron transfer flavoprotein reduced + FAD  (mitochondrion)
   Genes: maker_Scaffold_1839-snap-gene-0.18

4. Electron transfer flavoprotein-ubiquinone oxidoreductase, EC 1.5.5.1
   Electron transfer flavoprotein reduced + Ubiquinone → Electron transfer flavoprotein oxidized + Ubiquinol  (mitochondrion)
   Genes: genemark_Scaffold_1016-abinit-gene-0.16
   KEGG R04433

Genes: maker_Scaffold_1839-snap-gene-0.18, genemark_Scaffold_1016-abinit-gene-0.16

Subsystem: Cofactor recycling